AGORA2 Cutibacterium acnes HL036PA2: Phenylpropanoid biosynthesis
Organism: Cutibacterium acnes HL036PA2
4 reactions and 2 genes.

reaction | equation | compartment | EC | gene rule | PMID
CALDHOR: Coniferyl aldehyde:NADP oxidoreductase | Coniferaldehyde + H2O + NADP+ <-> Ferulate + 2 H+ + NADPH | cytosol | - | HMPREF9605_RS09220 or WP_002518715.1 | -
CALDOR: Coniferyl aldehyde:NAD oxidoreductase | Coniferaldehyde + H2O + NAD+ <-> Ferulate + 2 H+ + NADH | cytosol | - | HMPREF9605_RS09220 or WP_002518715.1 | -
SALDOR: sinapoyl aldehyde:NADP oxidoreductase | H2O + NADP+ + Sinapaldehyde <-> 2 H+ + NADPH + Sinapate | cytosol | - | HMPREF9605_RS09220 or WP_002518715.1 | -
SPLALDOR: sinapoyl aldehyde:NAD oxidoreductase | H2O + NAD+ + Sinapaldehyde <-> 2 H+ + NADH + Sinapate | cytosol | - | HMPREF9605_RS09220 or WP_002518715.1 | -